SRR9205656.asm1 (Gibbons-Lab/2021_microbiome_course_data): Central Metabolism
Organism: an organism or community that the file does not name
7 reactions and 8 genes.
The model file names no subsystems; reactions are grouped by the subsystem or pathway that their identifiers have in BiGG, VMH, KEGG or MetaCyc, so a group may be only a fragment of its pathway.

reaction | equation | compartment | EC | gene rule | PMID
1,3-propanediol dehydrogenase | 3-Hydroxypropanal + H+ + Nicotinamide adenine dinucleotide - reduced <-> 1,3-Propanediol + Nicotinamide adenine dinucleotide | cytosol | 1.1.1.202 | k141_5_272 | -
Isobutyryl-CoA mutase | Butanoyl-CoA <-> Isobutyryl-CoA | cytosol | 5.4.99.13 | k141_116_255 | -
Inositol 2-dehydrogenase | Myo-Inositol + Nicotinamide adenine dinucleotide -> 2-Inosose + H+ + Nicotinamide adenine dinucleotide - reduced | cytosol | 1.1.1.18 | k141_120_120 | -
3-oxoacid CoA-transferase (Succinyl-CoA: acetoacetate) | Acetoacetate + Succinyl-CoA <-> Acetoacetyl-CoA + Succinate | cytosol | 2.8.3.5 | k141_76_79 | -
Fumarate reductase / succinate dehydrogenase (irreversible) (periplasmic, membrane potential dissipating) | 2 H+ [periplasm] + Menaquinone 8 [cytosol] + Succinate [cytosol] -> Fumarate [cytosol] + 2 H+ [cytosol] + Menaquinol 8 [cytosol] | several | - | k141_36_94 and k141_36_95 and k141_36_96 | -
Pyruvate,phosphate dikinase. | ATP + Phosphate + Pyruvate -> AMP + H+ + Phosphoenolpyruvate + Diphosphate | cytosol | 2.7.9.1 | k141_65_42 | -
Vinylacetyl-CoA Delta-isomerase | Vinylacetyl-CoA <-> Crotonoyl-CoA | cytosol | 5.3.3.3 | - | -